One subsystem of SRR9205656.asm1 (Gibbons-Lab/2021_microbiome_course_data), a genome-scale metabolic model of an organism or community that the file does not name: 18 reactions and 12 genes.
The model file names no subsystems; reactions are grouped by the subsystem or pathway that their identifiers have in BiGG, VMH, KEGG or MetaCyc, so a group may be only a fragment of its pathway.

- Acetyl-CoA + H2O + 2,3,4,5-Tetrahydrodipicolinate <-> N Acetyl L 2 amino 6 oxopimelate + CoA in the cytosol. Tetrahydrodipicolinate acetyltransferase (EC 2.3.1.-, 2.3.1.89), no gene assigned. Rhea 13085, 13086; KEGG R04364; MetaNetX MNXR95864.
- N Acetyl L 2 amino 6 oxopimelate + L-Glutamate -> N6 Acetyl LL 2 6 diaminopimelate + 2-Oxoglutarate in the cytosol. Acetyl L L diaminopimelate aminotransferase, encoded by k141_44_11. MetaNetX MNXR95903.
- N6 Acetyl LL 2 6 diaminopimelate + H2O <-> LL-2,6-Diaminoheptanedioate + Acetate in the cytosol. N6 acetyl LL 2 6 diaminoheptanedioate amidohydrolase, no gene assigned. MetaNetX MNXR95477.
- L-Glutamate + 3-(Imidazol-4-yl)-2-oxopropyl phosphate <-> 2-Oxoglutarate + L-Histidinol phosphate in the cytosol. Histidinol phosphate transaminase (EC 2.6.1.9), encoded by k141_88_62. Rhea 23744, 23745; KEGG R03243; MetaNetX MNXR95852.
- (R)-2,3-Dihydroxy-3-methylpentanoate -> R 2 Oxo 3 methylpentanoate + H2O in the cytosol. Dihydroxy acid dehydratase  2 3 dihydroxy 3 methylpentanoate, encoded by k141_116_244. MetaNetX MNXR97360.
- H2O + L-Isoleucine + NAD+ <-> R 2 Oxo 3 methylpentanoate + H+ + NADH + Ammonium in the cytosol. Isoleucine dehydrogenase (EC 1.4.1.20, 1.4.1.9), no gene assigned. MetaNetX MNXR100816.
- L-Glutamine + 5-[(5-phospho-1-deoxyribulos-1-ylamino)methylideneamino]-1-(5-phosphoribosyl)imidazole-4-carboxamide -> 5-Amino-1-(5-Phospho-D-ribosyl)imidazole-4-carboxamide + D-erythro-1-(Imidazol-4-yl)glycerol 3-phosphate + L-Glutamate + H+ in the cytosol. Imidazole glycerol 3 phosphate synthase (EC 2.4.2.-, 4.1.3.-), encoded by k141_41_133 or (k141_41_131 and k141_41_133). Rhea 24793, 24794; KEGG R04558; MetaNetX MNXR100811.
- D-erythro-1-(Imidazol-4-yl)glycerol 3-phosphate -> H2O + 3-(Imidazol-4-yl)-2-oxopropyl phosphate in the cytosol. Imidazoleglycerol phosphate dehydratase (EC 4.2.1.19), encoded by k141_88_61. Rhea 11040, 11041; KEGG R03457; MetaNetX MNXR100813.
- 4-Imidazolone-5-propanoate + H2O -> N-Formimidoyl-L-glutamate in the cytosol. Imidazolonepropionase (EC 3.5.2.7), encoded by k141_112_17. Rhea 23660, 23661; KEGG R02288; MetaNetX MNXR100896.
- L Methionine S oxide + Reduced thioredoxin -> H2O + L-Methionine + Oxidized thioredoxin in the cytosol. L methionine S oxide reductase  trdrd (EC 1.8.4.13, 1.8.4.14), encoded by k141_45_13. KEGG R02025; MetaNetX MNXR101484.
- Hydrogen peroxide + L-Methionine -> H2O + L methionine R oxide in the cytosol. L methionine R oxide  H2O2, encoded by k141_45_13. MetaNetX MNXR101486.
- L methionine R oxide + Reduced thioredoxin -> H2O + L-Methionine + Oxidized thioredoxin in the cytosol. L methionine R oxide reductase  trdrd, encoded by k141_45_13. MetaNetX MNXR101485.
- H2O + 1-(5-Phosphoribosyl)-AMP -> 1-(5-Phosphoribosyl)-5-[(5-phosphoribosylamino)methylideneamino]imidazole-4-carboxamide in the cytosol. Phosphoribosyl AMP cyclohydrolase (EC 3.5.4.19), encoded by k141_41_134. Rhea 20049, 20050; KEGG R04037; MetaNetX MNXR103154.
- H2O + S-Ribosyl-L-homocysteine -> L-Homocysteine + D-Ribose in the cytosol. 5 deoxyribos 5 ylhomocysteinase (EC 4.4.1.21), no gene assigned. MetaNetX MNXR104027.
- L-Cysteate + H+ -> CO2 + Taurine in the cytosol. Sulfinoalanine decarboxylase (EC 4.1.1.15, 4.1.1.29), no gene assigned. Rhea 25221, 25222; KEGG R01682; MetaNetX MNXR101032.
- Methanethiol + O-Succinyl-L-homoserine -> H+ + L-Methionine + Succinate in the cytosol. O succinylhomoserine lyase  methanethiol (EC 4.2.99.9), encoded by k141_97_29. MetaNetX MNXR104383.
- L-Cysteine + H2O -> Hydrogen sulfide + Ammonium + Pyruvate in the cytosol. Tryptophanase  L cysteine (EC 4.4.1.1, 4.4.1.28, 4.4.1.8), encoded by k141_96_22. Rhea 24931, 24932; KEGG R00782; MetaNetX MNXR96994.
- 2-keto-4-methylthiobutyrate + L-Aspartate -> L-Methionine + Oxaloacetate in the cytosol. 2 keto 4 methylthiobutyrate transamination, encoded by k141_31_101. MetaNetX MNXR105129.

Subsystem: Amino acids and related molecules